Transport in an organism or community that the file does not name (part 14 of 17)
Subsystem of azospira_genomic (mishakula-group/community_sampling), a genome-scale metabolic model of an organism or community that the file does not name. It holds 1917 reactions and 1067 genes.
The model file names no subsystems; reactions are grouped by the subsystem or pathway that their identifiers have in BiGG, VMH, KEGG or MetaCyc, so a group may be only a fragment of its pathway.

reaction | equation | compartment | EC | gene rule | PMID
agri_rxn06817_agri_c0_agri_c: (5-L-glutamyl)-peptide:Se-Methylselenocysteine 5-glutamyltransferase | Se-Methylselenocysteine0 [agri_c] + 0.01 agri_rxn06817_agri_c0_agri_c upper bound [fraction_reaction] + H+0 [agri_c] + (5-L-Glutamyl)-peptide0 [agri_c] <-> 5-L-Glutamyl-Se-methylselenocysteine0 [agri_c] + 0.01 agri_rxn06817_agri_c0_agri_c lower bound [fraction_reaction] + Peptide0 [agri_c] | several | 2.3.2.2 | agri_NZ_CP026363_1_2547230_2548852 or agri_NZ_CP026363_1_901192_899468 | -
agri_rxn06621_agri_c0_agri_c: (S)-3-Methyl-2-oxopentanoate:[dihydrolipoyllysine-residue (2-methylpropanoyl)transferase] lipoyllysine 2-oxidoreductase (decarboxylating, acceptor-2-methylpropanoylating) | 0.01 agri_rxn06621_agri_c0_agri_c upper bound [fraction_reaction] + H+0 [agri_c] + Lipoamide0 [agri_c] + 3MOP0 [agri_c] -> CO20 [agri_c] + S-(2-Methylbutanoyl)-dihydrolipoamide-E0 [agri_c] | several | 1.2.4.4, 1.2.4.3 | (agri_NZ_CP026363_1_2778339_2779247 or agri_NZ_CP026363_1_2973319_2974287 or agri_NZ_CP026363_1_3526001_3525021 or agri_NZ_CP026363_1_658526_659518) and agri_NZ_CP026363_1_3527007_3526021 | -
agri_rxn06624_agri_c0_agri_c: Aminoacyl-tRNA aminoacylhydrolase | N-Substituted aminoacyl-tRNA0 [agri_c] + 0.01 agri_rxn06624_agri_c0_agri_c upper bound [fraction_reaction] + H2O0 [agri_c] <-> tRNA0 [agri_c] + N-Substituted amino acid0 [agri_c] + 0.01 agri_rxn06624_agri_c0_agri_c lower bound [fraction_reaction] + H+0 [agri_c] | several | 3.1.1.29 | agri_NZ_CP026363_1_444294_443743 | -
agri_rxn07987_agri_c0_agri_c: 3-oxoacyl-[acyl-carrier-protein] reductase (n-C12:1) | 3-oxois-dodec-5-enoyl-[acylarrier protein]0 [agri_c] + 0.01 agri_rxn07987_agri_c0_agri_c upper bound [fraction_reaction] + H+0 [agri_c] + NADPH0 [agri_c] <-> 0.01 agri_rxn07987_agri_c0_agri_c lower bound [fraction_reaction] + NADP0 [agri_c] + (R)-3-hydroxyis-dodec-5-enoyl-[acylarrier protein]0 [agri_c] | several | 1.1.1.100 | agri_NZ_CP026363_1_2589518_2590252 | -
agri_rxn07976_agri_c0_agri_c: 3-hydroxyacyl-[acyl-carrier-protein] dehydratase (n-C12:1) | (R)-3-hydroxyis-dodec-5-enoyl-[acylarrier protein]0 [agri_c] + 0.01 agri_rxn07976_agri_c0_agri_c upper bound [fraction_reaction] -> trans-3is-5-dodecenoyl-[acylarrier protein]0 [agri_c] + H2O0 [agri_c] | several | 4.2.1.59, 4.2.1.58, 4.2.1.60, 4.2.1.61 | agri_NZ_CP026363_1_1033863_1034276 | -
agri_rxn02406_agri_c0_agri_c: 3-Hydroxy-2-methylpropanoyl-CoA hydrolase | 3-Hydroxyisobutyryl-CoA0 [agri_c] + 0.01 agri_rxn02406_agri_c0_agri_c upper bound [fraction_reaction] + H2O0 [agri_c] -> 2 H+0 [agri_c] + CoA0 [agri_c] + 3-Hydroxyisobutyrate0 [agri_c] | several | 3.1.2.4 | agri_NZ_CP026363_1_679643_680674 | -
agri_rxn07989_agri_c0_agri_c: 3-oxoacyl-[acyl-carrier-protein] reductase (n-C14:1) | 3-oxois-myristol-7-eoyl-[acylarrier protein]0 [agri_c] + 0.01 agri_rxn07989_agri_c0_agri_c upper bound [fraction_reaction] + H+0 [agri_c] + NADPH0 [agri_c] <-> 0.01 agri_rxn07989_agri_c0_agri_c lower bound [fraction_reaction] + NADP0 [agri_c] + (R)-3-hydroxyis-myristol-7-eoyl-[acylarrier protein]0 [agri_c] | several | 1.1.1.100 | agri_NZ_CP026363_1_2589518_2590252 | -
agri_rxn07977_agri_c0_agri_c: 3-hydroxyacyl-[acyl-carrier-protein] dehydratase (n-C14:1) | (R)-3-hydroxyis-myristol-7-eoyl-[acylarrier protein]0 [agri_c] + 0.01 agri_rxn07977_agri_c0_agri_c upper bound [fraction_reaction] -> trans-3is-7-myristoleoyl-[acylarrier protein]0 [agri_c] + H2O0 [agri_c] | several | 4.2.1.59, 4.2.1.58, 4.2.1.60, 4.2.1.61 | agri_NZ_CP026363_1_1033863_1034276 | -
agri_rxn02875_agri_c0_agri_c: N-Acetylmuramoyl-Ala amidohydrolase | N-Acetylmuramoyl-Ala0 [agri_c] + 0.01 agri_rxn02875_agri_c0_agri_c upper bound [fraction_reaction] + H2O0 [agri_c] <-> N-Acetyl-D-muramoate0 [agri_c] + 0.01 agri_rxn02875_agri_c0_agri_c lower bound [fraction_reaction] + L-Alanine0 [agri_c] | several | 3.5.1.28, 3.4.19.10 | agri_NZ_CP026363_1_3971623_3973155 | -
agri_rxn02936_agri_c0_agri_c: 3-Phospho-D-erythronate hydro-lyase | 3-Phospho-D-erythronate0 [agri_c] + 0.01 agri_rxn02936_agri_c0_agri_c upper bound [fraction_reaction] <-> Phosphoenol-4-deoxy-3-tetrulosonate0 [agri_c] + 0.01 agri_rxn02936_agri_c0_agri_c lower bound [fraction_reaction] + H2O0 [agri_c] | several | 4.2.1.11 | agri_NZ_CP026363_1_1180634_1181917 | -
agri_rxn03236_agri_c0_agri_c: 4a-hydroxytetrahydrobiopterin hydro-lyase | 4a-Hydroxytetrahydrobiopterin0 [agri_c] + 0.01 agri_rxn03236_agri_c0_agri_c upper bound [fraction_reaction] <-> 0.01 agri_rxn03236_agri_c0_agri_c lower bound [fraction_reaction] + H2O0 [agri_c] + Dihydrobiopterin0 [agri_c] | several | 4.2.1.96 | - | -
agri_rxn05145_c0: phosphate-transporting ATPase | Phosphate0 [agri_e] + 0.01 agri_rxn05145_c0 upper bound [fraction_reaction] + H2O0 [agri_c] + ATP0 [agri_c] -> 2 Phosphate0 [agri_c] + H+0 [agri_c] + ADP0 [agri_c] | several | - | agri_NZ_CP026363_1_1175921_1176925 or agri_NZ_CP026363_1_14648_13950 or agri_NZ_CP026363_1_1765877_1766821 or agri_NZ_CP026363_1_17817_17068 or agri_NZ_CP026363_1_3764448_3765557 or agri_NZ_CP026363_1_5344142_5343411 or agri_NZ_CP026363_1_5347320_5346571 | -
agri_rxn07991_agri_c0_agri_c: 3-oxoacyl-[acyl-carrier-protein] reductase (n-C16:1) | 3-oxois-palm-9-eoyl-[acylarrier protein]0 [agri_c] + 0.01 agri_rxn07991_agri_c0_agri_c upper bound [fraction_reaction] + H+0 [agri_c] + NADPH0 [agri_c] <-> 0.01 agri_rxn07991_agri_c0_agri_c lower bound [fraction_reaction] + NADP0 [agri_c] + (R)-3-hydroxyis-palm-9-eoyl-[acylarrier protein]0 [agri_c] | several | 1.1.1.100 | agri_NZ_CP026363_1_2589518_2590252 | -
agri_rxn07978_agri_c0_agri_c: 3-hydroxyacyl-[acyl-carrier-protein] dehydratase (n-C16:1) | (R)-3-hydroxyis-palm-9-eoyl-[acylarrier protein]0 [agri_c] + 0.01 agri_rxn07978_agri_c0_agri_c upper bound [fraction_reaction] -> trans-3is-9-palmitoleoyl-[acylarrier protein]0 [agri_c] + H2O0 [agri_c] | several | 4.2.1.59, 4.2.1.58, 4.2.1.60, 4.2.1.61 | agri_NZ_CP026363_1_1033863_1034276 | -
agri_rxn05146_c0: ATP phosphohydrolase (polar-amino-acid-importing) | L-Glutamate0 [agri_e] + 0.01 agri_rxn05146_c0 upper bound [fraction_reaction] + H2O0 [agri_c] + ATP0 [agri_c] -> Phosphate0 [agri_c] + H+0 [agri_c] + ADP0 [agri_c] + L-Glutamate0 [agri_c] | several | - | agri_NZ_CP026363_1_1434535_1435266 or agri_NZ_CP026363_1_1902765_1902037 or agri_NZ_CP026363_1_4668296_4667574 | -
agri_rxn05298_c0: Na+/glutamate symport | 0.01 agri_rxn05298_c0 upper bound [fraction_reaction] + L-Glutamate0 [agri_e] + Na+0 [agri_e] <-> 0.01 agri_rxn05298_c0 lower bound [fraction_reaction] + L-Glutamate0 [agri_c] + Na+0 [agri_c] | several | - | agri_NZ_CP026363_1_3632516_3631038 or agri_NZ_CP026363_1_4309150_4307888 or agri_NZ_CP026363_1_4736711_4738177 or agri_NZ_CP026363_1_5007287_5005800 | -
agri_rxn11943_agri_c0_agri_c: D-Lysine:2-oxoglutarate aminotransferase | D-Lysine0 [agri_c] + 0.01 agri_rxn11943_agri_c0_agri_c upper bound [fraction_reaction] + 2-Oxoglutarate0 [agri_c] <-> 2-Oxo-6-aminocaproate0 [agri_c] + 0.01 agri_rxn11943_agri_c0_agri_c lower bound [fraction_reaction] + L-Glutamate0 [agri_c] | several | 2.6.1.21, 2.6.1.10 | agri_NZ_CP026363_1_3582408_3583229 | -
agri_rxn05210_c0: phosphate Na+ symporter | 0.01 agri_rxn05210_c0 upper bound [fraction_reaction] + Phosphate0 [agri_e] + 2 Na+0 [agri_e] <-> 0.01 agri_rxn05210_c0 lower bound [fraction_reaction] + Phosphate0 [agri_c] + 2 Na+0 [agri_c] | several | - | agri_NZ_CP026363_1_1390771_1389785 or agri_NZ_CP026363_1_1682494_1681361 or agri_NZ_CP026363_1_224708_225991 or agri_NZ_CP026363_1_2560282_2561244 | -
agri_rxn05216_c0: Na+ Glutamine symporter | 0.01 agri_rxn05216_c0 upper bound [fraction_reaction] + L-Glutamine0 [agri_e] + Na+0 [agri_e] <-> 0.01 agri_rxn05216_c0 lower bound [fraction_reaction] + L-Glutamine0 [agri_c] + Na+0 [agri_c] | several | - | agri_NZ_CP026363_1_2791279_2789828 or agri_NZ_CP026363_1_4736756_4738213 | -
agri_rxn09678_c0: TRANS-RXNBWI-115637.ce.maizeexp.GLN_GLN | 0.01 agri_rxn09678_c0 upper bound [fraction_reaction] + L-Glutamine0 [agri_e] + H+0 [agri_e] <-> 0.01 agri_rxn09678_c0 lower bound [fraction_reaction] + H+0 [agri_c] + L-Glutamine0 [agri_c] | several | - | agri_NZ_CP026363_1_2791279_2789828 or agri_NZ_CP026363_1_4736756_4738213 | -
agri_rxn13301_c0: L-glutamine transport in via proton antiport (vacuolar) | 0.01 agri_rxn13301_c0 upper bound [fraction_reaction] + L-Glutamine0 [agri_c] + H+0 [agri_e] -> H+0 [agri_c] + L-Glutamine0 [agri_e] | several | - | agri_NZ_CP026363_1_2791279_2789828 or agri_NZ_CP026363_1_4736756_4738213 | -
agri_rxn05155_c0: ATP phosphohydrolase (polar-amino-acid-importing) | L-Glutamine0 [agri_e] + 0.01 agri_rxn05155_c0 upper bound [fraction_reaction] + H2O0 [agri_c] + ATP0 [agri_c] -> Phosphate0 [agri_c] + H+0 [agri_c] + ADP0 [agri_c] + L-Glutamine0 [agri_c] | several | - | agri_NZ_CP026363_1_1434535_1435266 or agri_NZ_CP026363_1_1902765_1902037 or agri_NZ_CP026363_1_4668296_4667574 | -
agri_rxn07992_agri_c0_agri_c: 3-oxoacyl-[acyl-carrier-protein] reductase (n-C18:0) | 3-Oxooctadecanoyl-[acylarrier protein]0 [agri_c] + 0.01 agri_rxn07992_agri_c0_agri_c upper bound [fraction_reaction] + H+0 [agri_c] + NADPH0 [agri_c] <-> R-3-Hydroxyoctadecanoyl-acylarrierprotein-0 [agri_c] + 0.01 agri_rxn07992_agri_c0_agri_c lower bound [fraction_reaction] + NADP0 [agri_c] | several | 1.1.1.100 | agri_NZ_CP026363_1_2589518_2590252 | -
agri_rxn07993_agri_c0_agri_c: 3-oxoacyl-[acyl-carrier-protein] reductase (n-C18:1) | 3-oxois-vacc-11-enoyl-[acylarrier protein]0 [agri_c] + 0.01 agri_rxn07993_agri_c0_agri_c upper bound [fraction_reaction] + H+0 [agri_c] + NADPH0 [agri_c] <-> 0.01 agri_rxn07993_agri_c0_agri_c lower bound [fraction_reaction] + NADP0 [agri_c] + (R)-3-hydroxyis-vacc-11-enoyl-[acylarrier protein]0 [agri_c] | several | 1.1.1.100 | agri_NZ_CP026363_1_2589518_2590252 | -
agri_rxn07980_agri_c0_agri_c: 3-hydroxyacyl-[acyl-carrier-protein] dehydratase (n-C18:1) | (R)-3-hydroxyis-vacc-11-enoyl-[acylarrier protein]0 [agri_c] + 0.01 agri_rxn07980_agri_c0_agri_c upper bound [fraction_reaction] -> trans-3is-11-vacceoyl-[acylarrier protein]0 [agri_c] + H2O0 [agri_c] | several | 4.2.1.59, 4.2.1.58, 4.2.1.60, 4.2.1.61 | agri_NZ_CP026363_1_1033863_1034276 | -
agri_rxn05147_c0: D-Glucose-ABC transport | D-Glucose0 [agri_e] + 0.01 agri_rxn05147_c0 upper bound [fraction_reaction] + H2O0 [agri_c] + ATP0 [agri_c] -> Phosphate0 [agri_c] + H+0 [agri_c] + ADP0 [agri_c] + D-Glucose0 [agri_c] | several | - | agri_NZ_CP026363_1_1208435_1209907 or agri_NZ_CP026363_1_2702403_2703893 or agri_NZ_CP026363_1_3764448_3765560 | -
agri_rxn07997_agri_c0_agri_c: 3-oxoacyl-[acyl-carrier-protein] synthase (n-C12:1) | cis-dec-3-enoyl-[acylarrier protein]0 [agri_c] + 0.01 agri_rxn07997_agri_c0_agri_c upper bound [fraction_reaction] + H+0 [agri_c] + Malonyl-acylarrierprotein-0 [agri_c] -> CO20 [agri_c] + ACP0 [agri_c] + 3-oxois-dodec-5-enoyl-[acylarrier protein]0 [agri_c] | several | 2.3.1.179, 2.3.1.41 | agri_NZ_CP026363_1_1854957_1856183 or agri_NZ_CP026363_1_2590679_2591905 | -
agri_rxn08014_agri_c0_agri_c: myristate-[acyl-carrier-protein] ligase | 0.01 agri_rxn08014_agri_c0_agri_c upper bound [fraction_reaction] + ATP0 [agri_c] + ACP0 [agri_c] + Myristic acid0 [agri_c] -> PPi0 [agri_c] + H+0 [agri_c] + AMP0 [agri_c] + Myristoyl-ACP0 [agri_c] | several | 6.2.1.20 | agri_NZ_CP026363_1_796951_794897 | -
agri_rxn07998_agri_c0_agri_c: 3-oxoacyl-[acyl-carrier-protein] synthase (n-C14:1) | cis-dodec-5-enoyl-[acylarrier protein]0 [agri_c] + 0.01 agri_rxn07998_agri_c0_agri_c upper bound [fraction_reaction] + H+0 [agri_c] + Malonyl-acylarrierprotein-0 [agri_c] -> CO20 [agri_c] + ACP0 [agri_c] + 3-oxois-myristol-7-eoyl-[acylarrier protein]0 [agri_c] | several | 2.3.1.179, 2.3.1.41 | agri_NZ_CP026363_1_1854957_1856183 or agri_NZ_CP026363_1_2590679_2591905 | -
agri_rxn08020_agri_c0_agri_c: laurate-[acyl-carrier-protein] ligase | 0.01 agri_rxn08020_agri_c0_agri_c upper bound [fraction_reaction] + ATP0 [agri_c] + ACP0 [agri_c] + ddca0 [agri_c] -> PPi0 [agri_c] + H+0 [agri_c] + AMP0 [agri_c] + Dodecanoyl-ACP0 [agri_c] | several | 6.2.1.20 | agri_NZ_CP026363_1_796951_794897 | -
agri_rxn08000_agri_c0_agri_c: 3-oxoacyl-[acyl-carrier-protein] synthase (n-C16:1) | Tetradecenoyl-ACP0 [agri_c] + 0.01 agri_rxn08000_agri_c0_agri_c upper bound [fraction_reaction] + H+0 [agri_c] + Malonyl-acylarrierprotein-0 [agri_c] -> CO20 [agri_c] + ACP0 [agri_c] + 3-oxois-palm-9-eoyl-[acylarrier protein]0 [agri_c] | several | 2.3.1.179, 2.3.1.41 | agri_NZ_CP026363_1_1854957_1856183 or agri_NZ_CP026363_1_2590679_2591905 | -
agri_rxn08022_agri_c0_agri_c: RXN-5741.c | octanoate0 [agri_c] + 0.01 agri_rxn08022_agri_c0_agri_c upper bound [fraction_reaction] + ATP0 [agri_c] + ACP0 [agri_c] -> PPi0 [agri_c] + H+0 [agri_c] + AMP0 [agri_c] + Octanoyl-ACP0 [agri_c] | several | 6.2.1.20 | agri_NZ_CP026363_1_796951_794897 | -
agri_rxn08001_agri_c0_agri_c: 3-oxoacyl-[acyl-carrier-protein] synthase (n-C18:0) | Palmitoyl-ACP0 [agri_c] + 0.01 agri_rxn08001_agri_c0_agri_c upper bound [fraction_reaction] + H+0 [agri_c] + Malonyl-acylarrierprotein-0 [agri_c] -> CO20 [agri_c] + ACP0 [agri_c] + 3-Oxooctadecanoyl-[acylarrier protein]0 [agri_c] | several | 2.3.1.179, 2.3.1.41 | agri_NZ_CP026363_1_1854957_1856183 or agri_NZ_CP026363_1_2590679_2591905 | -
agri_rxn08002_agri_c0_agri_c: 3-oxoacyl-[acyl-carrier-protein] synthase (n-C18:1) | Hexadecenoyl-ACP0 [agri_c] + 0.01 agri_rxn08002_agri_c0_agri_c upper bound [fraction_reaction] + H+0 [agri_c] + Malonyl-acylarrierprotein-0 [agri_c] -> CO20 [agri_c] + ACP0 [agri_c] + 3-oxois-vacc-11-enoyl-[acylarrier protein]0 [agri_c] | several | 2.3.1.179, 2.3.1.41 | agri_NZ_CP026363_1_1854957_1856183 or agri_NZ_CP026363_1_2590679_2591905 | -
agri_rxn08196_c0: TRANS-RXN0-244.cp | 0.01 agri_rxn08196_c0 upper bound [fraction_reaction] + H+0 [agri_e] + Cd2+0 [agri_c] <-> 0.01 agri_rxn08196_c0 lower bound [fraction_reaction] + H+0 [agri_c] + Cd2+0 [agri_e] | several | - | agri_NZ_CP026363_1_1464593_1465927 or agri_NZ_CP026363_1_2865306_2868329 | -
agri_rxn10453_c0: cadmium transport in via ABC system | 0.01 agri_rxn10453_c0 upper bound [fraction_reaction] + H2O0 [agri_c] + ATP0 [agri_c] + Cd2+0 [agri_e] -> Phosphate0 [agri_c] + H+0 [agri_c] + ADP0 [agri_c] + Cd2+0 [agri_c] | several | - | agri_NZ_CP026363_1_108285_105595 or agri_NZ_CP026363_1_135003_132610 or agri_NZ_CP026363_1_178604_176514 or agri_NZ_CP026363_1_186920_184758 | -
agri_rxn05516_c0: Cadmium-translocating P-type ATPase | Cd2+0 [agri_c] + 0.01 agri_rxn05516_c0 upper bound [fraction_reaction] + H2O0 [agri_c] + ATP0 [agri_c] -> Cd2+0 [agri_e] + Phosphate0 [agri_c] + H+0 [agri_c] + ADP0 [agri_c] | several | - | agri_NZ_CP026363_1_108285_105595 or agri_NZ_CP026363_1_135003_132610 or agri_NZ_CP026363_1_178604_176514 or agri_NZ_CP026363_1_186920_184758 | -
agri_rxn08240_c0: cobalt (Co+2) transport out via proton antiport (periplasm) | 0.01 agri_rxn08240_c0 upper bound [fraction_reaction] + Co2+0 [agri_c] + 2 H+0 [agri_e] <-> 0.01 agri_rxn08240_c0 lower bound [fraction_reaction] + 2 H+0 [agri_c] + Co2+0 [agri_e] | several | - | agri_NZ_CP026363_1_1464593_1465927 or agri_NZ_CP026363_1_2865306_2868329 or agri_NZ_CP026363_1_4736711_4738177 | -
agri_rxn05166_c0: RXNBWI-115367.ce | Co2+0 [agri_e] + 0.01 agri_rxn05166_c0 upper bound [fraction_reaction] + H2O0 [agri_c] + ATP0 [agri_c] -> Phosphate0 [agri_c] + H+0 [agri_c] + ADP0 [agri_c] + Co2+0 [agri_c] | several | - | agri_NZ_CP026363_1_178592_176514 or agri_NZ_CP026363_1_274292_273525 or agri_NZ_CP026363_1_3323025_3322291 or agri_NZ_CP026363_1_4848263_4846503 | -
agri_rxn08239_c0: Cobalt (Co+2) ABC transporter (periplasm) | 0.01 agri_rxn08239_c0 upper bound [fraction_reaction] + H2O0 [agri_c] + ATP0 [agri_c] + Co2+0 [agri_c] -> Phosphate0 [agri_c] + H+0 [agri_c] + ADP0 [agri_c] + Co2+0 [agri_e] | several | - | agri_NZ_CP026363_1_178592_176514 or agri_NZ_CP026363_1_274292_273525 or agri_NZ_CP026363_1_3323025_3322291 or agri_NZ_CP026363_1_4848263_4846503 | -
agri_rxn08262_c0: L-carnitine outward transport (H+ antiport) | 0.01 agri_rxn08262_c0 upper bound [fraction_reaction] + Carnitine0 [agri_e] + H+0 [agri_e] <-> 0.01 agri_rxn08262_c0 lower bound [fraction_reaction] + H+0 [agri_c] + Carnitine0 [agri_c] | several | - | agri_NZ_CP026363_1_3782193_3780637 | -
agri_rxn12364_c0: transport of l-carnitine [extraorganism-cytosol](secondary symport) | Carnitine0 [agri_p] + 0.01 agri_rxn12364_c0 upper bound [fraction_reaction] + H+0 [agri_e] <-> 0.01 agri_rxn12364_c0 lower bound [fraction_reaction] + H+0 [agri_c] + Carnitine0 [agri_c] | several | - | agri_NZ_CP026363_1_3782193_3780637 | -
agri_rxn08270_c0: cronobetaine outward transport (H+ antiport) | 0.01 agri_rxn08270_c0 upper bound [fraction_reaction] + crotonobetaine0 [agri_e] + H+0 [agri_e] <-> 0.01 agri_rxn08270_c0 lower bound [fraction_reaction] + H+0 [agri_c] + crotonobetaine0 [agri_c] | several | - | agri_NZ_CP026363_1_3782193_3780637 | -
agri_rxn08275_c0: copper transport out via proton antiport | 0.01 agri_rxn08275_c0 upper bound [fraction_reaction] + H+0 [agri_e] + Cu2+0 [agri_c] <-> 0.01 agri_rxn08275_c0 lower bound [fraction_reaction] + H+0 [agri_c] + Cu2+0 [agri_e] | several | - | agri_NZ_CP026363_1_1464593_1465927 or agri_NZ_CP026363_1_2865306_2868329 or agri_NZ_CP026363_1_4300789_4299665 or agri_NZ_CP026363_1_4736711_4738177 or agri_NZ_CP026363_1_783448_784827 | -
agri_rxn10481_c0: Copper transport via ABC system | 0.01 agri_rxn10481_c0 upper bound [fraction_reaction] + H2O0 [agri_c] + ATP0 [agri_c] + Cu2+0 [agri_e] -> Phosphate0 [agri_c] + H+0 [agri_c] + ADP0 [agri_c] + Cu2+0 [agri_c] | several | - | agri_NZ_CP026363_1_135018_132610 or agri_NZ_CP026363_1_178592_176514 or agri_NZ_CP026363_1_186704_184761 or agri_NZ_CP026363_1_4359768_4358830 | -
agri_rxn08323_c0: deoxyguanosine transport in via proton symport (periplasm) | Deoxyguanosine0 [agri_e] + 0.01 agri_rxn08323_c0 upper bound [fraction_reaction] + H+0 [agri_e] <-> 0.01 agri_rxn08323_c0 lower bound [fraction_reaction] + H+0 [agri_c] + Deoxyguanosine0 [agri_c] | several | - | agri_NZ_CP026363_1_2702403_2703893 | -
agri_rxn08345_agri_c0_agri_c: 2-dehydro-L-idonate:NADP+ 5-oxidoreductase | 0.01 agri_rxn08345_agri_c0_agri_c upper bound [fraction_reaction] + H+0 [agri_c] + NADPH0 [agri_c] + 2,5-diketo-D-gluconate0 [agri_c] <-> 2-Dehydro-L-gulonate0 [agri_c] + 0.01 agri_rxn08345_agri_c0_agri_c lower bound [fraction_reaction] + NADP0 [agri_c] | several | 1.1.1.274 | agri_NZ_CP026363_1_1991357_1992178 | -
agri_rxn08387_agri_c0_agri_c: enoyl-[acyl-carrier-protein] reductase (NADPH) (n-C12:1) | 0.01 agri_rxn08387_agri_c0_agri_c upper bound [fraction_reaction] + H+0 [agri_c] + NADPH0 [agri_c] + trans-3is-5-dodecenoyl-[acylarrier protein]0 [agri_c] <-> 0.01 agri_rxn08387_agri_c0_agri_c lower bound [fraction_reaction] + NADP0 [agri_c] + cis-dodec-5-enoyl-[acylarrier protein]0 [agri_c] | several | 1.3.1.10, 1.3.1.104, 1.3.1.39 | agri_NZ_CP026363_1_2183635_2184387 or agri_NZ_CP026363_1_4850245_4849508 | -
agri_rxn08386_agri_c0_agri_c: enoyl-[acyl-carrier-protein] reductase (NADH) (n-C12:1) | 0.01 agri_rxn08386_agri_c0_agri_c upper bound [fraction_reaction] + H+0 [agri_c] + NADH0 [agri_c] + trans-3is-5-dodecenoyl-[acylarrier protein]0 [agri_c] <-> 0.01 agri_rxn08386_agri_c0_agri_c lower bound [fraction_reaction] + NAD0 [agri_c] + cis-dodec-5-enoyl-[acylarrier protein]0 [agri_c] | several | 1.3.1.9 | agri_NZ_CP026363_1_2183632_2184384 | -
agri_rxn08131_agri_c0_agri_c: 4-amino-2-methyl-5-phosphomethylpyrimidine synthetase | 0.01 agri_rxn08131_agri_c0_agri_c upper bound [fraction_reaction] + H2O0 [agri_c] + NAD0 [agri_c] + AIR0 [agri_c] -> 4 H+0 [agri_c] + NADH0 [agri_c] + 2 Formate0 [agri_c] + 4-Amino-5-phosphomethyl-2-methylpyrimidine0 [agri_c] | several | 4.1.99.17 | agri_NZ_CP026363_1_2571826_2570174 | -
agri_rxn90072_agri_c0_agri_c: formate dehydrogenase (hydrogenase) | 0.01 agri_rxn90072_agri_c0_agri_c lower bound [fraction_reaction] + H+0 [agri_c] + Formate0 [agri_c] -> CO20 [agri_c] + H20 [agri_c] | several | 1.17.99.7 | agri_NZ_CP026363_1_3701054_3698253 or agri_NZ_CP026363_1_4702527_4700617 | -
agri_rxn08691_c0: hydrogen transport via diffusion (extracellular to periplasm) | H20 [agri_c] + 0.01 agri_rxn08691_c0 upper bound [fraction_reaction] <-> H20 [agri_e] + 0.01 agri_rxn08691_c0 lower bound [fraction_reaction] | several | - | agri_NZ_CP026363_1_1893225_1895240 | -
agri_rxn08390_agri_c0_agri_c: enoyl-[acyl-carrier-protein] reductase (NADH) (n-C14:1) | 0.01 agri_rxn08390_agri_c0_agri_c upper bound [fraction_reaction] + H+0 [agri_c] + NADH0 [agri_c] + trans-3is-7-myristoleoyl-[acylarrier protein]0 [agri_c] <-> 0.01 agri_rxn08390_agri_c0_agri_c lower bound [fraction_reaction] + NAD0 [agri_c] + Tetradecenoyl-ACP0 [agri_c] | several | 1.3.1.9 | agri_NZ_CP026363_1_2183632_2184384 | -
agri_rxn08391_agri_c0_agri_c: enoyl-[acyl-carrier-protein] reductase (NADPH) (n-C14:1) | 0.01 agri_rxn08391_agri_c0_agri_c upper bound [fraction_reaction] + H+0 [agri_c] + NADPH0 [agri_c] + trans-3is-7-myristoleoyl-[acylarrier protein]0 [agri_c] <-> 0.01 agri_rxn08391_agri_c0_agri_c lower bound [fraction_reaction] + NADP0 [agri_c] + Tetradecenoyl-ACP0 [agri_c] | several | 1.3.1.10, 1.3.1.104, 1.3.1.39 | agri_NZ_CP026363_1_2183635_2184387 or agri_NZ_CP026363_1_4850245_4849508 | -
agri_rxn08395_agri_c0_agri_c: enoyl-[acyl-carrier-protein] reductase (NADPH) (n-C16:1) | 0.01 agri_rxn08395_agri_c0_agri_c upper bound [fraction_reaction] + H+0 [agri_c] + NADPH0 [agri_c] + trans-3is-9-palmitoleoyl-[acylarrier protein]0 [agri_c] <-> 0.01 agri_rxn08395_agri_c0_agri_c lower bound [fraction_reaction] + NADP0 [agri_c] + Hexadecenoyl-ACP0 [agri_c] | several | 1.3.1.10, 1.3.1.104, 1.3.1.39 | agri_NZ_CP026363_1_2183635_2184387 or agri_NZ_CP026363_1_4850245_4849508 | -
agri_rxn08394_agri_c0_agri_c: enoyl-[acyl-carrier-protein] reductase (NADH) (n-C16:1) | 0.01 agri_rxn08394_agri_c0_agri_c upper bound [fraction_reaction] + H+0 [agri_c] + NADH0 [agri_c] + trans-3is-9-palmitoleoyl-[acylarrier protein]0 [agri_c] <-> 0.01 agri_rxn08394_agri_c0_agri_c lower bound [fraction_reaction] + NAD0 [agri_c] + Hexadecenoyl-ACP0 [agri_c] | several | 1.3.1.9 | agri_NZ_CP026363_1_2183632_2184384 | -
agri_rxn08398_agri_c0_agri_c: enoyl-[acyl-carrier-protein] reductase (NADH) (n-C18:1) | 0.01 agri_rxn08398_agri_c0_agri_c upper bound [fraction_reaction] + H+0 [agri_c] + NADH0 [agri_c] + trans-3is-11-vacceoyl-[acylarrier protein]0 [agri_c] <-> Octadecenoyl-ACP0 [agri_c] + 0.01 agri_rxn08398_agri_c0_agri_c lower bound [fraction_reaction] + NAD0 [agri_c] | several | 1.3.1.9 | agri_NZ_CP026363_1_2183632_2184384 | -
agri_rxn08399_agri_c0_agri_c: enoyl-[acyl-carrier-protein] reductase (NADPH) (n-C18:1) | 0.01 agri_rxn08399_agri_c0_agri_c upper bound [fraction_reaction] + H+0 [agri_c] + NADPH0 [agri_c] + trans-3is-11-vacceoyl-[acylarrier protein]0 [agri_c] <-> 0.01 agri_rxn08399_agri_c0_agri_c lower bound [fraction_reaction] + NADP0 [agri_c] + Octadecenoyl-ACP0 [agri_c] | several | 1.3.1.10, 1.3.1.104, 1.3.1.39 | agri_NZ_CP026363_1_2183635_2184387 or agri_NZ_CP026363_1_4850245_4849508 | -
agri_rxn09295_c0: NAD(P) transhydrogenase (periplasm) | 0.01 agri_rxn09295_c0 upper bound [fraction_reaction] + NADH0 [agri_c] + NADP0 [agri_c] + 2 H+0 [agri_e] -> 2 H+0 [agri_c] + NAD0 [agri_c] + NADPH0 [agri_c] | several | 1.6.1.1, 1.6.1.3 | agri_NZ_CP026363_1_2780832_2782238 or agri_NZ_CP026363_1_660981_662372 | -
agri_rxn08971_agri_c0_agri_c: NADH dehydrogenase (menaquinone-8 & 0 protons) | 0.01 agri_rxn08971_agri_c0_agri_c upper bound [fraction_reaction] + H+0 [agri_c] + NADH0 [agri_c] + Menaquinone 80 [agri_c] -> NAD0 [agri_c] + Menaquinol 80 [agri_c] | several | 7.1.1.2, 1.6.5.3 | agri_NZ_CP026363_1_967113_968639 | -
agri_rxn08700_agri_c0_agri_c: 3-hydroxyacyl-CoA dehydrogenase (3-oxooctadecanoyl-CoA) | 0.01 agri_rxn08700_agri_c0_agri_c upper bound [fraction_reaction] + NAD0 [agri_c] + (S)-3-Hydroxyoctadecanoyl-CoA0 [agri_c] -> 3-Oxostearoyl-CoA0 [agri_c] + H+0 [agri_c] + NADH0 [agri_c] | several | 1.1.1.35 | agri_NZ_CP026363_1_1293933_1294778 or agri_NZ_CP026363_1_1406499_1408904 or agri_NZ_CP026363_1_4684582_4683728 or agri_NZ_CP026363_1_958901_959743 | -
agri_rxn08972_c0: NADH dehydrogenase (ubiquinone-8 & 3 protons) (periplasm) | 0.01 agri_rxn08972_c0 upper bound [fraction_reaction] + 5 H+0 [agri_c] + NADH0 [agri_c] + Ubiquinone-80 [agri_c] <-> 0.01 agri_rxn08972_c0 lower bound [fraction_reaction] + NAD0 [agri_c] + 4 H+0 [agri_e] + Ubiquinol-80 [agri_c] | several | 7.1.1.2, 1.6.5.3 | agri_NZ_CP026363_1_967113_968639 | -
agri_rxn05615_c0: L-methionine transport out via proton antiport | 0.01 agri_rxn05615_c0 upper bound [fraction_reaction] + L-Methionine0 [agri_c] + H+0 [agri_e] -> H+0 [agri_c] + L-Methionine0 [agri_e] | several | - | agri_NZ_CP026363_1_3636961_3638355 or agri_NZ_CP026363_1_4366589_4367935 or agri_NZ_CP026363_1_4736756_4738213 | -
agri_rxn08976_agri_c0_agri_c: quinone reductase | 0.01 agri_rxn08976_agri_c0_agri_c upper bound [fraction_reaction] + H+0 [agri_c] + NADH0 [agri_c] + 2-Demethylmenaquinone 80 [agri_c] -> NAD0 [agri_c] + 2-Demethylmenaquinol 80 [agri_c] | several | 7.1.1.2, 1.6.5.3 | agri_NZ_CP026363_1_967113_968639 | -
agri_rxn08528_agri_c0_agri_c: fumarate reductase | 0.01 agri_rxn08528_agri_c0_agri_c upper bound [fraction_reaction] + Fumarate0 [agri_c] + 2-Demethylmenaquinol 80 [agri_c] -> 2-Demethylmenaquinone 80 [agri_c] + Succinate0 [agri_c] | several | 1.3.5.1 | agri_NZ_CP026363_1_405698_404169 or agri_NZ_CP026363_1_4171763_4171137 | -
agri_rxn10124_c0: NADH dehydrogenase (demethylmenaquinone-8 & 2.8 protons) | 0.01 agri_rxn10124_c0 upper bound [fraction_reaction] + 3.8 H+0 [agri_c] + NADH0 [agri_c] + 2-Demethylmenaquinone 80 [agri_c] -> NAD0 [agri_c] + 2.8 H+0 [agri_e] + 2-Demethylmenaquinol 80 [agri_c] | several | 7.1.1.2, 1.6.5.3 | agri_NZ_CP026363_1_967113_968639 | -
agri_rxn08974_c0: NADH dehydrogenase (demethylmenaquinone-8 & 3 protons) (periplasm) | 0.01 agri_rxn08974_c0 lower bound [fraction_reaction] + NAD0 [agri_c] + 3 H+0 [agri_e] + 2-Demethylmenaquinol 80 [agri_c] -> 4 H+0 [agri_c] + NADH0 [agri_c] + 2-Demethylmenaquinone 80 [agri_c] | several | 7.1.1.2, 1.6.5.3 | agri_NZ_CP026363_1_967113_968639 | -
agri_rxn08990_c0: nickle (Ni+2) transport out via proton antiport (periplasm) | 0.01 agri_rxn08990_c0 upper bound [fraction_reaction] + Ni2+0 [agri_c] + 2 H+0 [agri_e] <-> 0.01 agri_rxn08990_c0 lower bound [fraction_reaction] + 2 H+0 [agri_c] + Ni2+0 [agri_e] | several | - | agri_NZ_CP026363_1_1464596_1465936 or agri_NZ_CP026363_1_2865306_2868329 or agri_NZ_CP026363_1_4736711_4738177 or agri_NZ_CP026363_1_783448_784827 | -
agri_rxn09199_agri_c0_agri_c: Phosphatidylserine decarboxylase (n-C14:1) | phosphatidylserine ditetradec-7-enoyl0 [agri_c] + 0.01 agri_rxn09199_agri_c0_agri_c upper bound [fraction_reaction] + 2 H+0 [agri_c] -> phosphatidylethanolamine ditetradec-7-enoyl0 [agri_c] + CO20 [agri_c] | several | 4.1.1.65 | agri_NZ_CP026363_1_5170069_5169233 | -
agri_rxn09202_agri_c0_agri_c: Phosphatidylserine decarboxylase (n-C18:0) | phosphatidylserine dioctadecanoyl0 [agri_c] + 0.01 agri_rxn09202_agri_c0_agri_c upper bound [fraction_reaction] + 2 H+0 [agri_c] -> phosphatidylethanolamine dioctadecanoyl0 [agri_c] + CO20 [agri_c] | several | 4.1.1.65 | agri_NZ_CP026363_1_5170069_5169233 | -
agri_rxn09657_c0: Thiamine transporter | 0.01 agri_rxn09657_c0 upper bound [fraction_reaction] + Thiamin0 [agri_e] + H+0 [agri_e] <-> 0.01 agri_rxn09657_c0 lower bound [fraction_reaction] + H+0 [agri_c] + Thiamin0 [agri_c] | several | - | agri_NZ_CP026363_1_2865303_2868344 | -
agri_rxn09672_c0: TRANS-RXNBWI-115637.ce.maizeexp.MET_MET | 0.01 agri_rxn09672_c0 upper bound [fraction_reaction] + H+0 [agri_e] + L-Methionine0 [agri_e] <-> 0.01 agri_rxn09672_c0 lower bound [fraction_reaction] + H+0 [agri_c] + L-Methionine0 [agri_c] | several | - | agri_NZ_CP026363_1_3636961_3638355 or agri_NZ_CP026363_1_4366589_4367935 or agri_NZ_CP026363_1_4736756_4738213 | -
agri_rxn09696_c0: S-adenosylmethionine permease SAM3 | S-Adenosyl-L-methionine0 [agri_e] + 0.01 agri_rxn09696_c0 upper bound [fraction_reaction] + H+0 [agri_e] <-> 0.01 agri_rxn09696_c0 lower bound [fraction_reaction] + H+0 [agri_c] + S-Adenosyl-L-methionine0 [agri_c] | several | - | agri_NZ_CP026363_1_4736711_4738177 | -
agri_rxn09972_agri_c0_agri_c: aldehyde dehydrogenase [NAD(P)+] | pentanal0 [agri_c] + 0.01 agri_rxn09972_agri_c0_agri_c upper bound [fraction_reaction] + H2O0 [agri_c] + NAD0 [agri_c] <-> Valerate0 [agri_c] + 0.01 agri_rxn09972_agri_c0_agri_c lower bound [fraction_reaction] + 2 H+0 [agri_c] + NADH0 [agri_c] | several | 1.2.1.5 | agri_NZ_CP026363_1_1307918_1309393 or agri_NZ_CP026363_1_1496084_1494684 or agri_NZ_CP026363_1_1632540_1633955 or agri_NZ_CP026363_1_1675019_1676464 or agri_NZ_CP026363_1_1739314_1740729 or agri_NZ_CP026363_1_3147597_3146161 or agri_NZ_CP026363_1_3783971_3782724 or agri_NZ_CP026363_1_4363170_4361755 or agri_NZ_CP026363_1_689563_690984 or agri_NZ_CP026363_1_814504_812999 or agri_NZ_CP026363_1_821965_823377 | -
agri_rxn09973_agri_c0_agri_c: aldehyde dehydrogenase [NAD(P)+] | hexanal0 [agri_c] + 0.01 agri_rxn09973_agri_c0_agri_c upper bound [fraction_reaction] + H2O0 [agri_c] + NAD0 [agri_c] <-> 0.01 agri_rxn09973_agri_c0_agri_c lower bound [fraction_reaction] + 2 H+0 [agri_c] + NADH0 [agri_c] + Hexanoate0 [agri_c] | several | 1.2.1.5 | agri_NZ_CP026363_1_1307918_1309393 or agri_NZ_CP026363_1_1496084_1494684 or agri_NZ_CP026363_1_1632540_1633955 or agri_NZ_CP026363_1_1675019_1676464 or agri_NZ_CP026363_1_1739314_1740729 or agri_NZ_CP026363_1_3147597_3146161 or agri_NZ_CP026363_1_3783971_3782724 or agri_NZ_CP026363_1_4363170_4361755 or agri_NZ_CP026363_1_689563_690984 or agri_NZ_CP026363_1_814504_812999 or agri_NZ_CP026363_1_821965_823377 | -
agri_rxn09974_agri_c0_agri_c: aldehyde dehydrogenase [NAD(P)+] | Heptanal0 [agri_c] + 0.01 agri_rxn09974_agri_c0_agri_c upper bound [fraction_reaction] + H2O0 [agri_c] + NAD0 [agri_c] <-> HPA0 [agri_c] + 0.01 agri_rxn09974_agri_c0_agri_c lower bound [fraction_reaction] + 2 H+0 [agri_c] + NADH0 [agri_c] | several | 1.2.1.5 | agri_NZ_CP026363_1_1307918_1309393 or agri_NZ_CP026363_1_1496084_1494684 or agri_NZ_CP026363_1_1632540_1633955 or agri_NZ_CP026363_1_1675019_1676464 or agri_NZ_CP026363_1_1739314_1740729 or agri_NZ_CP026363_1_3147597_3146161 or agri_NZ_CP026363_1_3783971_3782724 or agri_NZ_CP026363_1_4363170_4361755 or agri_NZ_CP026363_1_689563_690984 or agri_NZ_CP026363_1_814504_812999 or agri_NZ_CP026363_1_821965_823377 | -
agri_rxn09977_agri_c0_agri_c: aldehyde dehydrogenase [NAD(P)+] | nonanal0 [agri_c] + 0.01 agri_rxn09977_agri_c0_agri_c upper bound [fraction_reaction] + H2O0 [agri_c] + NAD0 [agri_c] <-> Nonanoate0 [agri_c] + 0.01 agri_rxn09977_agri_c0_agri_c lower bound [fraction_reaction] + 2 H+0 [agri_c] + NADH0 [agri_c] | several | 1.2.1.5 | agri_NZ_CP026363_1_1307918_1309393 or agri_NZ_CP026363_1_1496084_1494684 or agri_NZ_CP026363_1_1632540_1633955 or agri_NZ_CP026363_1_1675019_1676464 or agri_NZ_CP026363_1_1739314_1740729 or agri_NZ_CP026363_1_3147597_3146161 or agri_NZ_CP026363_1_3783971_3782724 or agri_NZ_CP026363_1_4363170_4361755 or agri_NZ_CP026363_1_689563_690984 or agri_NZ_CP026363_1_814504_812999 or agri_NZ_CP026363_1_821965_823377 | -
agri_rxn10123_c0: NADH dehydrogenase (menaquinone-8 & 2 protons) | 0.01 agri_rxn10123_c0 upper bound [fraction_reaction] + 3 H+0 [agri_c] + NADH0 [agri_c] + Menaquinone 80 [agri_c] -> NAD0 [agri_c] + 2 H+0 [agri_e] + Menaquinol 80 [agri_c] | several | 7.1.1.2, 1.6.5.3 | agri_NZ_CP026363_1_967113_968639 | -
agri_rxn09270_c0: succinate transport out via proton antiport (periplasm) | 0.01 agri_rxn09270_c0 upper bound [fraction_reaction] + Succinate0 [agri_c] + H+0 [agri_e] -> H+0 [agri_c] + Succinate0 [agri_e] | several | - | agri_NZ_CP026363_1_4309150_4307888 or agri_NZ_CP026363_1_4619483_4620712 or agri_NZ_CP026363_1_4929537_4931342 or agri_NZ_CP026363_1_890796_889138 | -
agri_rxn10559_c0: ydroxyphenylacetate transport in via proton symporter | 4-Hydroxyphenylacetate0 [agri_e] + 0.01 agri_rxn10559_c0 upper bound [fraction_reaction] + H+0 [agri_e] <-> 0.01 agri_rxn10559_c0 lower bound [fraction_reaction] + H+0 [agri_c] + 4-Hydroxyphenylacetate0 [agri_c] | several | - | agri_NZ_CP026363_1_3711251_3709740 or agri_NZ_CP026363_1_4300789_4299665 | -
agri_rxn11152_agri_c0_agri_c: Enoyl-CoA hydratase | 0.01 agri_rxn11152_agri_c0_agri_c upper bound [fraction_reaction] + H2O0 [agri_c] + H+0 [agri_c] + Methacrylyl-CoA0 [agri_c] <-> 0.01 agri_rxn11152_agri_c0_agri_c lower bound [fraction_reaction] + 3-Hydroxyisobutyryl-CoA0 [agri_c] | several | 4.2.1.17 | agri_NZ_CP026363_1_1290141_1290914 or agri_NZ_CP026363_1_1292341_1293111 or agri_NZ_CP026363_1_1293124_1293897 or agri_NZ_CP026363_1_2357352_2358101 or agri_NZ_CP026363_1_4187556_4186840 | -
agri_rxn15401_agri_c0_agri_c: 3-Hydroxy-2-methylpropanoyl-CoA hydrolase | 0.01 agri_rxn15401_agri_c0_agri_c upper bound [fraction_reaction] + H2O0 [agri_c] + 3-Hydroxyisobutyryl-CoA0 [agri_c] -> (S)-3-Hydroxyisobutyrate0 [agri_c] + 2 H+0 [agri_c] + CoA0 [agri_c] | several | 3.1.2.4 | agri_NZ_CP026363_1_679643_680674 | -
agri_rxn12365_c0: transport of lactate [extraorganism-cytosol](secondary symport) | L-Lactate0 [agri_p] + 0.01 agri_rxn12365_c0 upper bound [fraction_reaction] + H+0 [agri_e] <-> 0.01 agri_rxn12365_c0 lower bound [fraction_reaction] + H+0 [agri_c] + L-Lactate0 [agri_c] | several | - | agri_NZ_CP026363_1_1364645_1363404 | -
agri_rxn12366_c0: transport of d-lactate [extraorganism-cytosol](secondary symport) | D-Lactate0 [agri_p] + 0.01 agri_rxn12366_c0 upper bound [fraction_reaction] + H+0 [agri_e] <-> 0.01 agri_rxn12366_c0 lower bound [fraction_reaction] + H+0 [agri_c] + D-Lactate0 [agri_c] | several | - | agri_NZ_CP026363_1_1364645_1363404 | -
agri_rxn12367_c0: transport of glycolate [extraorganism-cytosol](secondary symport) | Glycolate0 [agri_p] + 0.01 agri_rxn12367_c0 upper bound [fraction_reaction] + H+0 [agri_e] <-> 0.01 agri_rxn12367_c0 lower bound [fraction_reaction] + H+0 [agri_c] + Glycolate0 [agri_c] | several | - | agri_NZ_CP026363_1_1364645_1363404 | -
agri_rxn08652_c0: glycolate transport via sodium symport (periplasm) | 0.01 agri_rxn08652_c0 upper bound [fraction_reaction] + Na+0 [agri_e] + Glycolate0 [agri_e] <-> 0.01 agri_rxn08652_c0 lower bound [fraction_reaction] + Glycolate0 [agri_c] + Na+0 [agri_c] | several | - | agri_NZ_CP026363_1_1364645_1363404 | -
agri_rxn08062_c0: Na+/Acetate symport (periplasm) | 0.01 agri_rxn08062_c0 upper bound [fraction_reaction] + Na+0 [agri_e] + Acetate0 [agri_e] <-> 0.01 agri_rxn08062_c0 lower bound [fraction_reaction] + Acetate0 [agri_c] + Na+0 [agri_c] | several | - | agri_NZ_CP026363_1_1364645_1363404 or agri_NZ_CP026363_1_1619083_1618010 or agri_NZ_CP026363_1_2853953_2855386 or agri_NZ_CP026363_1_2865300_2868317 or agri_NZ_CP026363_1_3711260_3709743 or agri_NZ_CP026363_1_4309150_4307888 or agri_NZ_CP026363_1_4619483_4620745 | -
agri_rxn08661_c0: glycine transport in via sodium symport (periplasm) | 0.01 agri_rxn08661_c0 upper bound [fraction_reaction] + Na+0 [agri_e] + Glycine0 [agri_e] <-> 0.01 agri_rxn08661_c0 lower bound [fraction_reaction] + Glycine0 [agri_c] + Na+0 [agri_c] | several | - | agri_NZ_CP026363_1_1364642_1363404 or agri_NZ_CP026363_1_3154731_3156119 or agri_NZ_CP026363_1_4366601_4367944 or agri_NZ_CP026363_1_4736789_4738213 | -
agri_rxn09306_c0: L-threonine  via sodium symport (periplasm) | 0.01 agri_rxn09306_c0 upper bound [fraction_reaction] + L-Threonine0 [agri_e] + Na+0 [agri_e] <-> 0.01 agri_rxn09306_c0 lower bound [fraction_reaction] + L-Threonine0 [agri_c] + Na+0 [agri_c] | several | - | agri_NZ_CP026363_1_4366589_4367935 or agri_NZ_CP026363_1_4736789_4738213 | -
agri_rxn10820_c0: TRANS-RXN-188.ce | 0.01 agri_rxn10820_c0 upper bound [fraction_reaction] + Na+0 [agri_e] + K+0 [agri_c] <-> 0.01 agri_rxn10820_c0 lower bound [fraction_reaction] + Na+0 [agri_c] + K+0 [agri_e] | several | - | agri_NZ_CP026363_1_1364594_1363392 or agri_NZ_CP026363_1_3759437_3760339 or agri_NZ_CP026363_1_78341_79459 or agri_NZ_CP026363_1_922990_921776 | -
agri_rxn10895_c0: uridine transport in via sodium symport | 0.01 agri_rxn10895_c0 upper bound [fraction_reaction] + Uridine0 [agri_e] + Na+0 [agri_e] <-> 0.01 agri_rxn10895_c0 lower bound [fraction_reaction] + Uridine0 [agri_c] + Na+0 [agri_c] | several | - | agri_NZ_CP026363_1_1856610_1858073 | -
agri_rxn12811_c0: sulfate transport via sodium symport | 0.01 agri_rxn12811_c0 upper bound [fraction_reaction] + Sulfate0 [agri_e] + 2 Na+0 [agri_e] <-> 0.01 agri_rxn12811_c0 lower bound [fraction_reaction] + Sulfate0 [agri_c] + 2 Na+0 [agri_c] | several | - | agri_NZ_CP026363_1_1430173_1431213 or agri_NZ_CP026363_1_1856610_1858073 or agri_NZ_CP026363_1_1941507_1942571 or agri_NZ_CP026363_1_2865294_2868266 or agri_NZ_CP026363_1_783448_784827 or agri_NZ_CP026363_1_890640_889138 | -
agri_rxn13660_c0: D-Alanine-Sodium symp or ter | 0.01 agri_rxn13660_c0 upper bound [fraction_reaction] + Na+0 [agri_e] + D-Alanine0 [agri_e] <-> 0.01 agri_rxn13660_c0 lower bound [fraction_reaction] + D-Alanine0 [agri_c] + Na+0 [agri_c] | several | - | agri_NZ_CP026363_1_2521024_2519867 or agri_NZ_CP026363_1_4366589_4367935 or agri_NZ_CP026363_1_4736789_4738213 | -
agri_rxn06302_agri_c0_agri_c: D-Alanine:2-oxoglutarate aminotransferase | Crosslinked peptideglycan0 [agri_c] + 0.01 agri_rxn06302_agri_c0_agri_c upper bound [fraction_reaction] + D-Alanine0 [agri_c] <-> Murein0 [agri_c] + 0.01 agri_rxn06302_agri_c0_agri_c lower bound [fraction_reaction] | several | 2.6.1.21, 2.6.1.10 | agri_NZ_CP026363_1_3582408_3583229 | -